One subsystem of iNJ661_biomass9_plus_vitamins_0.052 (SBRG/MetPath), a genome-scale metabolic model of Mycobacterium tuberculosis H37Rv: 20 reactions and 19 genes.

- 5 Dehydro D gluconate + H + Nicotinamide adenine dinucleotide phosphate reduced ⇌ D Gluconate + Nicotinamide adenine dinucleotide phosphate in the cytosol. 5 dehydro D gluconate reductase (EC 1.1.1.69), encoded by Rv2573.
- apoprotein acyl carrier protein RHO + Coenzyme A → acyl carrier protein + H + Adenosine 3 5 bisphosphate in the cytosol. acyl carrier protein synthase (EC 2.7.8.7), encoded by acpS [Rv2523c].
- 3 Methyl 2 oxobutanoate + H2O + 5 10 Methylenetetrahydrofolate → 2 Dehydropantoate + 5 6 7 8 Tetrahydrofolate in the cytosol. 3 methyl 2 oxobutanoate hydroxymethyltransferase (EC 2.1.2.11), encoded by panB [Rv2225].
- 2 Dehydropantoate + H + Nicotinamide adenine dinucleotide phosphate reduced → Nicotinamide adenine dinucleotide phosphate + R Pantoate in the cytosol. 2 dehydropantoate 2 reductase (EC 1.1.1.169), encoded by Rv2573.
- beta Alanine + ATP + R Pantoate → AMP + H + R Pantothenate + Diphosphate in the cytosol. pantothenate synthase (EC 6.3.2.1), encoded by panC [Rv3602c].
- ATP + R Pantothenate → D 4 Phosphopantothenate + ADP + H in the cytosol. pantothenate kinase (EC 2.7.1.33), encoded by coaA [Rv1092c].
- D 4 Phosphopantothenate + CTP + L Cysteine → N R 4 Phosphopantothenoyl L cysteine + CMP + H + Diphosphate in the cytosol. phosphopantothenate cysteine ligase (EC 6.3.2.5), encoded by dfp [Rv1391].
- N R 4 Phosphopantothenoyl L cysteine + H → CO2 + Pantetheine 4 phosphate in the cytosol. phosphopantothenoylcysteine decarboxylase (EC 4.1.1.36), encoded by dfp [Rv1391].
- ATP + H + Pantetheine 4 phosphate → Dephospho CoA + Diphosphate in the cytosol. pantetheine phosphate adenylyltransferase (EC 2.7.7.3), encoded by kdtB [Rv2965c].
- ATP + Dephospho CoA → ADP + Coenzyme A + H in the cytosol. dephospho CoA kinase (EC 2.7.1.24), encoded by coaE [Rv1631].
- ATP + Nicotinamide adenine dinucleotide → ADP + H + Nicotinamide adenine dinucleotide phosphate in the cytosol. NAD kinase (EC 2.7.1.23), encoded by ppnK [Rv1695].
- Nicotinamide adenine dinucleotide + Nicotinamide adenine dinucleotide phosphate reduced → Nicotinamide adenine dinucleotide reduced + Nicotinamide adenine dinucleotide phosphate in the cytosol. NAD transhydrogenase (EC 1.6.1.1, 1.6.1.2, 1.6.1.3), encoded by pntAa [Rv0155] and pntAb [Rv0156] and pntB [Rv0157].
- H2O + Nicotinamide → Nicotinate + Ammonium in the cytosol. nicotinamidase (EC 3.5.1.19), encoded by pncA [Rv2043c].
- H + Nicotinate + 5 Phospho alpha D ribose 1 diphosphate ⇌ Nicotinate D ribonucleotide + Diphosphate in the cytosol. NAPRTase rev (EC 2.4.2.11), encoded by pncB2 [Rv0573c].
- ATP + H + Nicotinate D ribonucleotide → Deamino NAD + Diphosphate in the cytosol. nicotinate nucleotide adenylyltransferase (EC 2.7.7.18), encoded by nadD [Rv2421c].
- O2 + Pyridoxine 5 phosphate ⇌ Hydrogen peroxide + Pyridoxal 5 phosphate in the cytosol. pyridoxine 5 phosphate oxidase (EC 1.4.3.5), encoded by pdxH [Rv2607].
- H2O + O2 + Pyridoxamine 5 phosphate → Hydrogen peroxide + Ammonium + Pyridoxal 5 phosphate in the cytosol. pyridoxamine 5 phosphate oxidase (EC 1.4.3.5), encoded by pdxH [Rv2607].
- Dihydroxyacetone phosphate + Iminoaspartate → 2 H2O + Phosphate + Quinolinate in the cytosol. quinolinate synthase (EC 2.5.1.72), encoded by nadA [Rv1594].
- 2 H + 5 Phospho alpha D ribose 1 diphosphate + Quinolinate → CO2 + Nicotinate D ribonucleotide + Diphosphate in the cytosol. nicotinate nucleotide diphosphorylase carboxylating (EC 2.4.2.19), encoded by nadC [Rv1596].
- Nicotinamide adenine dinucleotide + Nicotinamide adenine dinucleotide phosphate reduced ⇌ Nicotinamide adenine dinucleotide reduced + Nicotinamide adenine dinucleotide phosphate in the cytosol. NAD P transhydrogenase B specific (EC 1.6.1.1), encoded by sthA [Rv2713].

Subsystem: Pantothenate and CoA Metabolism